Pathway: Metabolic pathways - Natator depressus (flatback sea turtle) (part 4 of 11)
KEGG pathway nds01100
Organism: Natator depressus (flatback sea turtle) (Eukaryotes > Animals > Reptiles > Testudines)
Genes are placed on KEGG's reference pathway by orthology. The organism may not use every step.
Only part of this genome's gene assignments is listed here.

[Proline biosynthesis, glutamate => proline (module M00015, complete in this genome)]
3. L-Glutamate 5-semialdehyde <=> (S)-1-Pyrroline-5-carboxylate. L-Glutamate 5-semialdehyde <=> (S)-1-Pyrroline-5-carboxylate + H2O (R03314). Non-enzymatic.
4. (S)-1-Pyrroline-5-carboxylate <=> L-Proline. Reaction R01251 (PYCR3, PYCR1), as in step 3 of module M00972.

[Acylglycerol degradation (module M00098, complete in this genome)]
1. Triacylglycerol <=> 1,2-Diacyl-sn-glycerol. Triacylglycerol + H2O <=> 1,2-Diacyl-sn-glycerol + Fatty acid (R02250, EC 3.1.1.3). Catalysed by bile salt-stimulated lipase: CEL (141999777); pancreatic triacylglycerol lipase: 141991713; pancreatic lipase-related protein 3: 141991714; patatin-like phospholipase domain-containing protein 2: 141975958, PNPLA2 (141988805); endothelial lipase: LIPG (141988060).
2. 1,2-Diacyl-sn-glycerol <=> 1-Acylglycerol. 1,2-Diacyl-sn-glycerol + H2O <=> 1-Acylglycerol + Fatty acid (R02687, EC 3.1.1.3). Catalysed by bile salt-stimulated lipase: CEL; pancreatic triacylglycerol lipase: 141991713; pancreatic lipase-related protein 3: 141991714; patatin-like phospholipase domain-containing protein 2: 141975958, PNPLA2; endothelial lipase: LIPG.
3. 1-Acylglycerol <=> Glycerol. 1-Acylglycerol + H2O <=> Glycerol + Fatty acid (R01351, EC 3.1.1.23). Catalysed by acylglycerol lipase: MGLL (141990456); abhydrolase domain-containing protein 16A: ABHD16A (141998142).

[Betaine biosynthesis, choline => betaine (module M00555, complete in this genome)]
1. Choline <=> Betaine aldehyde. Choline + Acceptor <=> Betaine aldehyde + Reduced acceptor (R01025, EC 1.1.99.1). Catalysed by choline dehydrogenase: CHDH (141990508).
2. Betaine aldehyde <=> Betaine. Betaine aldehyde + NAD+ + H2O <=> Betaine + NADH + 2 H+ (R02565, EC 1.2.1.8). Catalysed by aldehyde dehydrogenase family 7 member A1: ALDH7A1 (141987586). Alternatively: Betaine aldehyde + NADP+ + H2O <=> Betaine + NADPH + 2 H+ (R02566, EC 1.2.1.8). Catalysed by aldehyde dehydrogenase family 7 member A1: ALDH7A1.

[Glycosphingolipid biosynthesis, ganglio series, LacCer => GT3 (module M00069, complete in this genome)]
1. Lactosylceramide <=> GM3. CMP-N-acetylneuraminate + Lactosylceramide <=> CMP + GM3 (R05937, EC 2.4.3.9). Catalysed by lactosylceramide alpha-2,3-sialyltransferase (sialyltransferase 9): ST3GAL5 (141986856).
2. GM3 <=> GD3. CMP-N-acetylneuraminate + GM3 <=> CMP + GD3 (R05940, EC 2.4.3.8). Catalysed by alpha-N-acetylneuraminate alpha-2,8-sialyltransferase (sialyltransferase 8A): ST8SIA1 (141976624).
3. GD3 <=> GT3. CMP-N-acetylneuraminate + GD3 <=> CMP + GT3 (R05947, EC 2.4.3.8). Catalysed by alpha-N-acetyl-neuraminate alpha-2,8-sialyltransferase (sialyltransferase 8E): ST8SIA5 (141987202); alpha-N-acetylneuraminate alpha-2,8-sialyltransferase (sialyltransferase 8A): ST8SIA1.

[Keratan sulfate degradation (module M00079, complete in this genome)]
1. Keratan sulfate <=> (Gal)2 (GlcNAc)2 (S)3. Reaction R07805.
2. (Gal)2 (GlcNAc)2 (S)3 <=> (Gal)2 (GlcNAc)2 (S)2. G01945 + H2O <=> G01977 + Sulfate (R07806, EC 3.1.6.4). Catalysed by N-acetylgalactosamine-6-sulfatase: GALNS (141996684).
3. (Gal)2 (GlcNAc)2 (S)2 <=> (Gal)1 (GlcNAc)2 (S)2. G01977 + H2O <=> G13073 + D-Galactose (R07807, EC 3.2.1.23). Catalysed by beta-galactosidase: GLB1 (141982913).
4. (Gal)1 (GlcNAc)2 (S)2 <=> (Gal)1 (GlcNAc)2 (S)1. G13073 + H2O <=> G13074 + Sulfate (R07808, EC 3.1.6.14). Catalysed by N-acetylglucosamine-6-sulfatase: 141978182, GNS.
5. (Gal)1 (GlcNAc)2 (S)1 <=> (Gal)1 (GlcNAc)1 (S)1. Reaction R07809.

[Phosphatidylcholine (PC) biosynthesis, choline => PC (module M00090, complete in this genome)]
1. Choline <=> Choline phosphate. ATP + Choline <=> ADP + Choline phosphate (R01021, EC 2.7.1.32). Catalysed by choline/ethanolamine kinase: CHKA (141988786).
2. Choline phosphate <=> CDP-choline. CTP + Choline phosphate <=> Diphosphate + CDP-choline (R01890, EC 2.7.7.15). Catalysed by choline-phosphate cytidylyltransferase: PCYT1A (141993754), PCYT1B (141996384).
3. CDP-choline <=> Phosphatidylcholine. CDP-choline + 1,2-Diacyl-sn-glycerol <=> CMP + Phosphatidylcholine (R01321, EC 2.7.8.2). Catalysed by choline/ethanolamine phosphotransferase: CEPT1 (141975453).

[Phosphatidylcholine (PC) biosynthesis, PE => PC (module M00091, complete in this genome)]
1. Phosphatidylethanolamine <=> Phosphatidyl-N-methylethanolamine. S-Adenosyl-L-methionine + Phosphatidylethanolamine <=> S-Adenosyl-L-homocysteine + Phosphatidyl-N-methylethanolamine (R02056, EC 2.1.1.17). Catalysed by phosphatidylethanolamine/phosphatidyl-N-methylethanolamine N-methyltransferase: PEMT (141994765).
2. Phosphatidyl-N-methylethanolamine <=> Phosphatidyl-N-dimethylethanolamine. S-Adenosyl-L-methionine + Phosphatidyl-N-methylethanolamine <=> S-Adenosyl-L-homocysteine + Phosphatidyl-N-dimethylethanolamine (R03424, EC 2.1.1.71). Catalysed by phosphatidylethanolamine/phosphatidyl-N-methylethanolamine N-methyltransferase: PEMT.
3. Phosphatidyl-N-dimethylethanolamine <=> Phosphatidylcholine. S-Adenosyl-L-methionine + Phosphatidyl-N-dimethylethanolamine <=> S-Adenosyl-L-homocysteine + Phosphatidylcholine (R01320, EC 2.1.1.71). Catalysed by phosphatidylethanolamine/phosphatidyl-N-methylethanolamine N-methyltransferase: PEMT.

[Phosphatidylethanolamine (PE) biosynthesis, ethanolamine => PE (module M00092, complete in this genome)]
1. Ethanolamine <=> Ethanolamine phosphate. ATP + Ethanolamine <=> ADP + Ethanolamine phosphate (R01468, EC 2.7.1.82). Catalysed by ethanolamine kinase: ETNK2 (141975545), ETNK1 (141976632); choline/ethanolamine kinase: CHKA.
2. Ethanolamine phosphate <=> CDP-ethanolamine. CTP + Ethanolamine phosphate <=> Diphosphate + CDP-ethanolamine (R02038, EC 2.7.7.14). Catalysed by ethanolamine-phosphate cytidylyltransferase: PCYT2 (141997955).
3. CDP-ethanolamine <=> Phosphatidylethanolamine. CDP-ethanolamine + 1,2-Diacyl-sn-glycerol <=> CMP + Phosphatidylethanolamine (R02057, EC 2.7.8.1). Catalysed by ethanolaminephosphotransferase: SELENOI (141984343); choline/ethanolamine phosphotransferase: CEPT1.

[Lipoic acid biosynthesis, animals and bacteria, octanoyl-ACP => dihydrolipoyl-H => dihydrolipoyl-E2 (module M00883, complete in this genome)]
1. Octanoyl-[acp] <=> [Glycine cleavage system H]-N6-octanoyl-L-lysine. Octanoyl-[acp] + Glycine cleavage system H <=> [Glycine cleavage system H]-N6-octanoyl-L-lysine + Acyl-carrier protein (R12428, EC 2.3.1.181). Catalysed by lipoyl(octanoyl) transferase 2: LIPT2 (141988730).
2. [Glycine cleavage system H]-N6-octanoyl-L-lysine <=> Dihydrolipoylprotein. [Glycine cleavage system H]-N6-octanoyl-L-lysine + [Fe-S] cluster scaffold protein carrying a [4Fe-4S]2+ cluster + 2 S-Adenosyl-L-methionine + 2 Reduced [2Fe-2S] ferredoxin + 8 H+ <=> Dihydrolipoylprotein + [Fe-S] cluster scaffold protein + 2 Hydrogen sulfide + 4 Fe2+ + 2 L-Methionine + 2 5'-Deoxyadenosine + 2 Oxidized [2Fe-2S] ferredoxin (R12424, EC 2.8.1.8). Catalysed by lipoyl synthase: LIAS (141986716).
3. Dihydrolipoylprotein <=> Enzyme N6-(dihydrolipoyl)lysine. Dihydrolipoylprotein + Lipoyl-carrier protein E2 <=> Glycine cleavage system H + Enzyme N6-(dihydrolipoyl)lysine (R12432, EC 2.3.1.204). Catalysed by lipoyltransferase 1: LIPT1 (141994766).

[Betaine metabolism, animals, betaine => glycine (module M00974, complete in this genome)]
1. Betaine <=> N,N-Dimethylglycine. Betaine + L-Homocysteine <=> N,N-Dimethylglycine + L-Methionine (R02821, EC 2.1.1.5). Catalysed by betaine-homocysteine S-methyltransferase: 141987385.
2. N,N-Dimethylglycine <=> Sarcosine. N,N-Dimethylglycine + Tetrahydrofolate + Electron-transferring flavoprotein <=> Sarcosine + 5,10-Methylenetetrahydrofolate + Reduced electron-transferring flavoprotein (R01565, EC 1.5.8.4). Catalysed by dimethylglycine dehydrogenase: DMGDH (141987383).
3. Sarcosine <=> Glycine. Sarcosine + Tetrahydrofolate + Electron-transferring flavoprotein <=> Glycine + 5,10-Methylenetetrahydrofolate + Reduced electron-transferring flavoprotein (R00611, EC 1.5.8.3). Catalysed by sarcosine dehydrogenase: SARDH (142000028).

[Lactosylceramide biosynthesis (module M00066, complete in this genome)]
1. N-Acylsphingosine <=> Glucosylceramide. UDP-glucose + N-Acylsphingosine <=> UDP + Glucosylceramide (R01497, EC 2.4.1.80). Catalysed by ceramide glucosyltransferase: UGCG (141987773).
2. Glucosylceramide <=> Lactosylceramide. Glucosylceramide + UDP-alpha-D-galactose <=> Lactosylceramide + UDP (R03354, EC 2.4.1.274). Catalysed by beta-1,4-galactosyltransferase 6: B4GALT6 (141982410); beta-1,4-galactosyltransferase 5: B4GALT5 (141997617).

[Glycosaminoglycan biosynthesis, heparan sulfate backbone (module M00059, complete in this genome)]
1. (Gal)2 (GlcA)1 (Xyl)1 (Ser)1 <=> (Gal)2 (GlcA)1 (GlcNAc)1 (Xyl)1 (Ser)1. UDP-N-acetyl-D-glucosamine + G00157 <=> UDP + G00162 (R05930, EC 2.4.1.223). Catalysed by alpha-1,4-N-acetylglucosaminyltransferase EXTL2: EXTL2 (141992885).
2. (Gal)2 (GlcA)1 (GlcNAc)1 (Xyl)1 (Ser)1 <=> (Gal)2 (GlcA)2 (GlcNAc)1 (Xyl)1 (Ser)1. UDP-D-glucuronate + G00162 <=> UDP + G00163 (R05935, EC 2.4.1.225). Catalysed by glucuronyl/N-acetylglucosaminyl transferase EXT1: EXTL1 (141974591), EXT1 (141982144), 141984047; glucuronyl/N-acetylglucosaminyl transferase EXT2: EXT2 (141989068).
3. (Gal)2 (GlcA)2 (GlcNAc)1 (Xyl)1 (Ser)1 <=> (Gal)2 (GlcA)2 (GlcNAc)2 (Xyl)1 (Ser)1. Reaction R05936.

[Glutathione biosynthesis, glutamate => glutathione (module M00118, complete in this genome)]
1. L-Glutamate <=> gamma-L-Glutamyl-L-cysteine. ATP + L-Glutamate + L-Cysteine <=> ADP + Orthophosphate + gamma-L-Glutamyl-L-cysteine (R00894, EC 6.3.2.2). Catalysed by glutamate---cysteine ligase catalytic subunit: GCLC (141984644); glutamate---cysteine ligase regulatory subunit: GCLM (141992351).
2. gamma-L-Glutamyl-L-cysteine <=> Glutathione. ATP + gamma-L-Glutamyl-L-cysteine + Glycine <=> ADP + Orthophosphate + Glutathione (R00497, EC 6.3.2.3). Catalysed by glutathione synthase: GSS (141997856).

[Sphingosine degradation (module M00100, complete in this genome)]
1. Sphingosine <=> Sphingosine 1-phosphate. Sphingosine + ATP <=> Sphingosine 1-phosphate + ADP (R01926, EC 2.7.1.91). Catalysed by sphingosine kinase: SPHK2 (141976274), SPHK1 (141998807).
2. Sphingosine 1-phosphate <=> Ethanolamine phosphate. Sphingosine 1-phosphate <=> Ethanolamine phosphate + Hexadecenal (R06516, EC 4.1.2.27). Catalysed by sphinganine-1-phosphate aldolase: SGPL1 (141990987).

[Glycosphingolipid biosynthesis, globo-series, LacCer => Gb4Cer (module M00068, complete in this genome)]
1. Lactosylceramide <=> Globotriaosylceramide. UDP-D-galactose + Lactosylceramide <=> UDP + Globotriaosylceramide (R05960, EC 2.4.1.228). Catalysed by lactosylceramide 4-alpha-galactosyltransferase: A4GALT (141976162).
2. Globotriaosylceramide <=> Globoside. UDP-N-acetyl-D-galactosamine + Globotriaosylceramide <=> UDP + Globoside (R05962, EC 2.4.1.79). Catalysed by galactosylgalactosylglucosylceramide beta-D-acetylgalactosaminyltransferase: B3GALNT1 (141993870).

[Glycosphingolipid biosynthesis, lacto-series, LacCer => Lc4Cer (module M00070, complete in this genome)]
1. Lactosylceramide <=> Lc3Cer. UDP-N-acetyl-D-glucosamine + Lactosylceramide <=> UDP + Lc3Cer (R05971, EC 2.4.1.206). Catalysed by beta-1,3-N-acetylglucosaminyltransferase 5: B3GNT5 (141993811).
2. Lc3Cer <=> Lc4Cer. UDP-D-galactose + Lc3Cer <=> UDP + Lc4Cer (R06006, EC 2.4.1.86). Catalysed by beta-1,3-galactosyltransferase 1: B3GALT1 (141995942); beta-1,3-galactosyltransferase 2: 141975149.

[Glycogen degradation, glycogen => glucose-6P (module M00855, complete in this genome)]
1. Starch <=> D-Glucose 1-phosphate. Starch + Orthophosphate <=> Amylose + D-Glucose 1-phosphate (R02111, EC 2.4.1.1). Catalysed by glycogen phosphorylase: PYGB (141985580), PYGL (141989629), PYGM (141990615); glycogen debranching enzyme: AGL (141992328).
2. D-Glucose 1-phosphate <=> D-Glucose 6-phosphate (R08639, EC 5.4.2.2). Catalysed by phosphoglucomutase: PGM1 (141992468).

[GDP-L-Fuc biosynthesis, GDP-Man => GDP-L-Fuc (module M01016, complete in this genome)]
1. GDP-mannose <=> GDP-4-dehydro-6-deoxy-D-mannose. GDP-mannose <=> GDP-4-dehydro-6-deoxy-D-mannose + H2O (R00888, EC 4.2.1.47). Catalysed by GDPmannose 4,6-dehydratase: GMDS (141982663).
2. GDP-4-dehydro-6-deoxy-D-mannose <=> GDP-L-fucose. GDP-L-fucose + NADP+ <=> GDP-4-dehydro-6-deoxy-D-mannose + NADPH + H+ (R05692, EC 1.1.1.271). Catalysed by GDP-L-fucose synthase: GFUS (141982035).

[GDP-Man biosynthesis, Man => GDP-Man (module M01015, complete in this genome)]
1. D-Mannose <=> D-Mannose 6-phosphate. Reaction R01326.
2. D-Mannose 6-phosphate <=> D-Mannose 1-phosphate (R01818, EC 5.4.2.8). Catalysed by phosphomannomutase: PMM1 (141980456), PMM2 (141994938).
3. D-Mannose 1-phosphate <=> GDP-mannose. GTP + D-Mannose 1-phosphate <=> Diphosphate + GDP-mannose (R00885, EC 2.7.7.13). Catalysed by mannose-1-phosphate guanylyltransferase: GMPPB (141990785), GMPPA (141995509).

[Bile acid biosynthesis, cholesterol => cholate/chenodeoxycholate (module M00104, partly present)]
1. Cholesterol <=> 7alpha-Hydroxycholesterol. Cholesterol + Oxygen + [Reduced NADPH---hemoprotein reductase] <=> 7alpha-Hydroxycholesterol + [Oxidized NADPH---hemoprotein reductase] + H2O (R01463, EC 1.14.14.23). Catalysed by cholesterol 7alpha-monooxygenase: CYP7A1 (141981406).
2. 7alpha-Hydroxycholesterol <=> 7alpha-Hydroxycholest-4-en-3-one. 7alpha-Hydroxycholesterol + NAD+ <=> 7alpha-Hydroxycholest-4-en-3-one + NADH + H+ (R04263, EC 1.1.1.181). Catalysed by cholest-5-ene-3beta,7alpha-diol 3beta-dehydrogenase: HSD3B7 (141988484), 142000312.
3. 7alpha-Hydroxycholest-4-en-3-one <=> 4-Cholesten-7alpha,12alpha-diol-3-one. Reaction R04826.
4. 4-Cholesten-7alpha,12alpha-diol-3-one <=> 7alpha,12alpha-Dihydroxy-5beta-cholestan-3-one. Reaction R04823.
5. 7alpha,12alpha-Dihydroxy-5beta-cholestan-3-one <=> 3alpha,7alpha,12alpha-Trihydroxy-5beta-cholestane. Reaction R04824 or R04825.
6. 3alpha,7alpha,12alpha-Trihydroxy-5beta-cholestane <=> 3alpha,7alpha,12alpha,26-Tetrahydroxy-5beta-cholestane. 3alpha,7alpha,12alpha-Trihydroxy-5beta-cholestane + Oxygen + 2 H+ + 2 Reduced adrenal ferredoxin <=> 3alpha,7alpha,12alpha,26-Tetrahydroxy-5beta-cholestane + H2O + 2 Oxidized adrenal ferredoxin (R04807, EC 1.14.15.15). Catalysed by cholestanetriol 26-monooxygenase: CYP27A1 (141995705).
7. 3alpha,7alpha,12alpha,26-Tetrahydroxy-5beta-cholestane <=> 3alpha,7alpha,12alpha-Trihydroxy-5beta-cholestan-26-al (R08759, EC 1.14.15.15). Catalysed by cholestanetriol 26-monooxygenase: CYP27A1.
8. 3alpha,7alpha,12alpha-Trihydroxy-5beta-cholestan-26-al <=> 3alpha,7alpha,12alpha-Trihydroxy-5beta-cholestanoate. 3alpha,7alpha,12alpha-Trihydroxy-5beta-cholestan-26-al + Oxygen + 2 H+ + 2 Reduced adrenal ferredoxin <=> 3alpha,7alpha,12alpha-Trihydroxy-5beta-cholestanoate + H2O + 2 Oxidized adrenal ferredoxin (R08761, EC 1.14.15.15). Catalysed by cholestanetriol 26-monooxygenase: CYP27A1.
9. 3alpha,7alpha,12alpha-Trihydroxy-5beta-cholestanoate <=> (25R)-3alpha,7alpha,12alpha-Trihydroxy-5beta-cholestan-26-oyl-CoA. Reaction R08733.
10. (25R)-3alpha,7alpha,12alpha-Trihydroxy-5beta-cholestan-26-oyl-CoA <=> (25S)-3alpha,7alpha,12alpha-Trihydroxy-5beta-cholestan-26-oyl-CoA (R08734, EC 5.1.99.4). Catalysed by alpha-methylacyl-CoA racemase: AMACR (141987252).
11. (25S)-3alpha,7alpha,12alpha-Trihydroxy-5beta-cholestan-26-oyl-CoA <=> (24E)-3alpha,7alpha,12alpha-Trihydroxy-5beta-cholest-24-enoyl-CoA. Reaction R08735 (ACOX2), as in step 1 of module M00862.
12. (24E)-3alpha,7alpha,12alpha-Trihydroxy-5beta-cholest-24-enoyl-CoA <=> (24R,25R)-3alpha,7alpha,12alpha,24-Tetrahydroxy-5beta-cholestanoyl-CoA. Reaction R04813 (HSD17B4), as in step 2 of module M00862.
13. (24R,25R)-3alpha,7alpha,12alpha,24-Tetrahydroxy-5beta-cholestanoyl-CoA <=> 3alpha,7alpha,12alpha-Trihydroxy-5beta-24-oxocholestanoyl-CoA. Reaction R04812 (HSD17B4), as in step 3 of module M00862.
14. 3alpha,7alpha,12alpha-Trihydroxy-5beta-24-oxocholestanoyl-CoA <=> Choloyl-CoA. Reaction R03719 (SCP2), as in step 4 of module M00862.
15. Choloyl-CoA <=> Cholic acid. Choloyl-CoA + H2O <=> Cholic acid + CoA (R07296, EC 3.1.2.27). Catalysed by bile acid-CoA:amino acid N-acyltransferase: BAAT (141987785), 141988710.
16. From the product of step 2: 7alpha-Hydroxycholest-4-en-3-one <=> 7alpha-Hydroxy-5beta-cholestan-3-one. Reaction R04817.
17. 7alpha-Hydroxy-5beta-cholestan-3-one <=> 3alpha,7alpha-Dihydroxy-5beta-cholestane. Reaction R04818 or R04819.
18. 3alpha,7alpha-Dihydroxy-5beta-cholestane <=> 3alpha,7alpha,26-Trihydroxy-5beta-cholestane. 3alpha,7alpha-Dihydroxy-5beta-cholestane + Oxygen + 2 H+ + 2 Reduced adrenal ferredoxin <=> 3alpha,7alpha,26-Trihydroxy-5beta-cholestane + H2O + 2 Oxidized adrenal ferredoxin (R04806, EC 1.14.15.15). Catalysed by cholestanetriol 26-monooxygenase: CYP27A1.
19. 3alpha,7alpha,26-Trihydroxy-5beta-cholestane <=> 3alpha,7alpha-Dihydroxy-5beta-cholestan-26-al (R08758, EC 1.14.15.15). Catalysed by cholestanetriol 26-monooxygenase: CYP27A1.
20. 3alpha,7alpha-Dihydroxy-5beta-cholestan-26-al <=> 3alpha,7alpha-Dihydroxy-5beta-cholestanate. 3alpha,7alpha-Dihydroxy-5beta-cholestan-26-al + Oxygen + 2 H+ + 2 Reduced adrenal ferredoxin <=> 3alpha,7alpha-Dihydroxy-5beta-cholestanate + H2O + 2 Oxidized adrenal ferredoxin (R08760, EC 1.14.15.15). Catalysed by cholestanetriol 26-monooxygenase: CYP27A1.
21. 3alpha,7alpha-Dihydroxy-5beta-cholestanate <=> (25R)-3alpha,7alpha-Dihydroxy-5beta-cholestanoyl-CoA. Reaction R08738.
22. (25R)-3alpha,7alpha-Dihydroxy-5beta-cholestanoyl-CoA <=> (25S)-3alpha,7alpha-Dihydroxy-5beta-cholestanoyl-CoA (R08739, EC 5.1.99.4). Catalysed by alpha-methylacyl-CoA racemase: AMACR.
23. (25S)-3alpha,7alpha-Dihydroxy-5beta-cholestanoyl-CoA <=> (24E)-3alpha,7alpha-Dihydroxy-5beta-cholest-24-enoyl-CoA. Reaction R08740 (ACOX2), as in step 5 of module M00862.
24. (24E)-3alpha,7alpha-Dihydroxy-5beta-cholest-24-enoyl-CoA <=> (24R,25R)-3alpha,7alpha,24-Trihydroxy-5beta-cholestanoyl-CoA. Reaction R04809 (HSD17B4), as in step 6 of module M00862.
25. (24R,25R)-3alpha,7alpha,24-Trihydroxy-5beta-cholestanoyl-CoA <=> 3alpha,7alpha-Dihydroxy-5beta-24-oxocholestanoyl-CoA. Reaction R04810 (HSD17B4), as in step 7 of module M00862.
26. 3alpha,7alpha-Dihydroxy-5beta-24-oxocholestanoyl-CoA <=> Chenodeoxycholoyl-CoA. Reaction R04811 (SCP2), as in step 8 of module M00862.
27. Chenodeoxycholoyl-CoA <=> Chenodeoxycholate. Chenodeoxycholate + CoA <=> Chenodeoxycholoyl-CoA + H2O (R03974, EC 3.1.2.27). Catalysed by bile acid-CoA:amino acid N-acyltransferase: BAAT, 141988710.

[Citrate cycle (TCA cycle, Krebs cycle) (module M00009, partly present)]
1. Acetyl-CoA + Oxaloacetate <=> Citrate. Reaction R00351 (CS), as in step 1 of module M00010.
2. Citrate <=> Isocitrate. Reaction R01325 (ACO2, ACO1), as in step 2 of module M00010. Then: Reaction R01900 (ACO2, ACO1), as in step 2 of module M00010. Alternatively: Reaction R01324 (ACO2, ACO1), as in step 2 of module M00010.
3. Isocitrate <=> 2-Oxoglutarate. Reaction R01899 (IDH2, IDH1), as in step 3 of module M00010. Then: Reaction R00268 (IDH2, IDH1), as in step 3 of module M00010. Alternatively: Reaction R00267 (IDH2, IDH1), as in step 3 of module M00010. Alternatively: Reaction R00709 (IDH3B, IDH3A), as in step 3 of module M00010.
4. 2-Oxoglutarate + Enzyme N6-(lipoyl)lysine => [Dihydrolipoyllysine-residue succinyltransferase] S-succinyldihydrolipoyllysine. 2-Oxoglutarate + Thiamin diphosphate <=> 3-Carboxy-1-hydroxypropyl-ThPP + CO2 (R00621, EC 1.2.4.2). Catalysed by 2-oxoglutarate dehydrogenase E1 component: OGDH (141978248), OGDHL (141990908). Then: 3-Carboxy-1-hydroxypropyl-ThPP + Enzyme N6-(lipoyl)lysine <=> [Dihydrolipoyllysine-residue succinyltransferase] S-succinyldihydrolipoyllysine + Thiamin diphosphate (R03316, EC 1.2.4.2). Catalysed by 2-oxoglutarate dehydrogenase E1 component: OGDH, OGDHL. Alternatively: 2-Oxoglutarate + Enzyme N6-(lipoyl)lysine <=> [Dihydrolipoyllysine-residue succinyltransferase] S-succinyldihydrolipoyllysine + CO2 (R01700, EC 1.2.4.2). Catalysed by 2-oxoglutarate dehydrogenase E1 component: OGDH, OGDHL.
5. [Dihydrolipoyllysine-residue succinyltransferase] S-succinyldihydrolipoyllysine => Succinyl-CoA + Enzyme N6-(dihydrolipoyl)lysine. Succinyl-CoA + Enzyme N6-(dihydrolipoyl)lysine <=> CoA + [Dihydrolipoyllysine-residue succinyltransferase] S-succinyldihydrolipoyllysine (R02570, EC 2.3.1.61). Catalysed by 2-oxoglutarate dehydrogenase E2 component (dihydrolipoamide succinyltransferase): DLST (141989377).
6. Enzyme N6-(dihydrolipoyl)lysine <=> Enzyme N6-(lipoyl)lysine. Reaction R07618 (DLD), as in step 4 of module M00036.
7. Succinyl-CoA <=> Succinate. GTP + Succinate + CoA <=> GDP + Orthophosphate + Succinyl-CoA (R00432, EC 6.2.1.4). Catalysed by succinyl-CoA synthetase alpha subunit: SUCLG1 (141986873); succinyl-CoA synthetase beta subunit: SUCLG2 (141990373), SUCLA2 (141992147). Alternatively: ITP + Succinate + CoA <=> IDP + Orthophosphate + Succinyl-CoA (R00727, EC 6.2.1.4). Catalysed by succinyl-CoA synthetase alpha subunit: SUCLG1; succinyl-CoA synthetase beta subunit: SUCLG2, SUCLA2.
8. Succinate <=> Fumarate. Quinone + Succinate <=> Hydroquinone + Fumarate (R02164, EC 1.3.5.1). Catalysed by succinate dehydrogenase (ubiquinone) flavoprotein subunit: SDHA (141982800); succinate dehydrogenase (ubiquinone) iron-sulfur subunit: SDHB (142000777); succinate dehydrogenase (ubiquinone) cytochrome b560 subunit: SDHC (141977030).
9. Fumarate <=> (S)-Malate. (S)-Malate <=> Fumarate + H2O (R01082, EC 4.2.1.2). Catalysed by fumarate hydratase, class II: FH (141982802).
10. (S)-Malate <=> Oxaloacetate. (S)-Malate + NAD+ <=> Oxaloacetate + NADH + H+ (R00342, EC 1.1.1.37). Catalysed by malate dehydrogenase: MDH1 (141985460); malate dehydrogenase: MDH2 (142000228).

[N-glycan precursor biosynthesis (module M00055, partly present)]
1. Dolichyl phosphate <=> N-Acetyl-D-glucosaminyldiphosphodolichol. Reaction R05969.
2. N-Acetyl-D-glucosaminyldiphosphodolichol <=> N,N'-Chitobiosyldiphosphodolichol. UDP-N-acetyl-D-glucosamine + N-Acetyl-D-glucosaminyldiphosphodolichol <=> UDP + N,N'-Chitobiosyldiphosphodolichol (R05970, EC 2.4.1.141). Catalysed by beta-1,4-N-acetylglucosaminyltransferase: ALG13 (141993235); beta-1,4-N-acetylglucosaminyltransferase: ALG14 (141992893).
3. N,N'-Chitobiosyldiphosphodolichol <=> (GlcNAc)2 (Man)1 (PP-Dol)1. GDP-D-mannose + N,N'-Chitobiosyldiphosphodolichol <=> GDP + G00003 (R05972, EC 2.4.1.142). Catalysed by beta-1,4-mannosyltransferase: ALG1 (141994946).
4. (GlcNAc)2 (Man)1 (PP-Dol)1 <=> (GlcNAc)2 (Man)2 (PP-Dol)1. GDP-D-mannose + G00003 <=> GDP + G00004 (R05973, EC 2.4.1.132). Catalysed by alpha-1,3/alpha-1,6-mannosyltransferase: ALG2 (141982785).
5. (GlcNAc)2 (Man)2 (PP-Dol)1 <=> (GlcNAc)2 (Man)3 (PP-Dol)1. GDP-D-mannose + G00004 <=> GDP + G00005 (R06238, EC 2.4.1.257). Catalysed by alpha-1,3/alpha-1,6-mannosyltransferase: ALG2.
6. (GlcNAc)2 (Man)3 (PP-Dol)1 <=> (GlcNAc)2 (Man)4 (PP-Dol)1. Reaction R06127.
7. (GlcNAc)2 (Man)4 (PP-Dol)1 <=> (GlcNAc)2 (Man)5 (PP-Dol)1. Reaction R06128.
8. (GlcNAc)2 (Man)5 (PP-Dol)1 <=> (GlcNAc)2 (Man)6 (PP-Dol)1. Dolichyl phosphate D-mannose + G00006 <=> Dolichyl phosphate + G10595 (R06258, EC 2.4.1.258). Catalysed by alpha-1,3-mannosyltransferase: ALG3 (141993792).
9. (GlcNAc)2 (Man)6 (PP-Dol)1 <=> (GlcNAc)2 (Man)7 (PP-Dol)1. Dolichyl phosphate D-mannose + G10595 <=> Dolichyl phosphate + G10596 (R06259, EC 2.4.1.259). Catalysed by alpha-1,2-mannosyltransferase: ALG9 (141976107).
10. (GlcNAc)2 (Man)7 (PP-Dol)1 <=> (GlcNAc)2 (Man)8 (PP-Dol)1. Dolichyl phosphate D-mannose + G10596 <=> Dolichyl phosphate + G10597 (R06260, EC 2.4.1.260). Catalysed by alpha-1,6-mannosyltransferase: ALG12 (141980790).
11. (GlcNAc)2 (Man)8 (PP-Dol)1 <=> (GlcNAc)2 (Man)9 (PP-Dol)1. Dolichyl phosphate D-mannose + G10597 <=> Dolichyl phosphate + G00007 (R06261, EC 2.4.1.261). Catalysed by alpha-1,2-mannosyltransferase: ALG9.
12. From the substrate of step 1: Dolichyl phosphate <=> Dolichyl beta-D-glucosyl phosphate. UDP-glucose + Dolichyl phosphate <=> UDP + Dolichyl beta-D-glucosyl phosphate (R01005, EC 2.4.1.117). Catalysed by dolichyl-phosphate beta-glucosyltransferase: ALG5 (141991531).
13. Dolichyl beta-D-glucosyl phosphate + (GlcNAc)2 (Man)9 (PP-Dol)1 <=> (Glc)1 (GlcNAc)2 (Man)9 (PP-Dol)1. Dolichyl D-glucosyl phosphate + G00007 <=> Dolichyl phosphate + G10598 (R06262, EC 2.4.1.267). Catalysed by alpha-1,3-glucosyltransferase: ALG6 (141992469).
14. (Glc)1 (GlcNAc)2 (Man)9 (PP-Dol)1 <=> (Glc)2 (GlcNAc)2 (Man)9 (PP-Dol)1. Dolichyl D-glucosyl phosphate + G10598 <=> Dolichyl phosphate + G10599 (R06263, EC 2.4.1.265). Catalysed by alpha-1,3-glucosyltransferase: ALG8 (141989155).
15. (Glc)2 (GlcNAc)2 (Man)9 (PP-Dol)1 <=> (Glc)3 (GlcNAc)2 (Man)9 (PP-Dol)1. Dolichyl D-glucosyl phosphate + G10599 <=> Dolichyl phosphate + G00008 (R06264, EC 2.4.1.256). Catalysed by alpha-1,2-glucosyltransferase: ALG10 (141980802).

[Lysine degradation, lysine => saccharopine => acetoacetyl-CoA (module M00032, partly present)]
1. L-Lysine <=> N6-(L-1,3-Dicarboxypropyl)-L-lysine. N6-(L-1,3-Dicarboxypropyl)-L-lysine + NADP+ + H2O <=> L-Lysine + 2-Oxoglutarate + NADPH + H+ (R00716, EC 1.5.1.8). Catalysed by alpha-aminoadipic semialdehyde synthase: AASS (141980754).
2. N6-(L-1,3-Dicarboxypropyl)-L-lysine <=> L-2-Aminoadipate 6-semialdehyde. N6-(L-1,3-Dicarboxypropyl)-L-lysine + NAD+ + H2O <=> L-Glutamate + L-2-Aminoadipate 6-semialdehyde + NADH + H+ (R02313, EC 1.5.1.9). Catalysed by alpha-aminoadipic semialdehyde synthase: AASS.
3. L-2-Aminoadipate 6-semialdehyde <=> L-2-Aminoadipate. L-2-Aminoadipate 6-semialdehyde + NAD+ + H2O <=> L-2-Aminoadipate + NADH + H+ (R03102, EC 1.2.1.31). Catalysed by aldehyde dehydrogenase family 7 member A1: ALDH7A1. Alternatively: L-2-Aminoadipate 6-semialdehyde + NADP+ + H2O <=> L-2-Aminoadipate + NADPH + H+ (R03103, EC 1.2.1.31). Catalysed by aldehyde dehydrogenase family 7 member A1: ALDH7A1.
4. L-2-Aminoadipate <=> 2-Oxoadipate. L-2-Aminoadipate + 2-Oxoglutarate <=> 2-Oxoadipate + L-Glutamate (R01939, EC 2.6.1.39). Catalysed by kynurenine/2-aminoadipate aminotransferase: AADAT (141986553), 141986555.
5. 2-Oxoadipate + Enzyme N6-(lipoyl)lysine => [Dihydrolipoyllysine-residue succinyltransferase] S-glutaryldihydrolipoyllysine. 2-Oxoadipate + Enzyme N6-(lipoyl)lysine <=> [Dihydrolipoyllysine-residue succinyltransferase] S-glutaryldihydrolipoyllysine + CO2 (R01940, EC 1.2.4.-). Catalysed by 2-oxoadipate dehydrogenase E1 component: DHTKD1 (141980903). Alternatively: 2-Oxoadipate + Thiamin diphosphate <=> 4-Carboxy-1-hydroxybutyryl-ThPP + CO2 (R13166, EC 1.2.4.-). Catalysed by 2-oxoadipate dehydrogenase E1 component: DHTKD1. Then: 4-Carboxy-1-hydroxybutyryl-ThPP + Enzyme N6-(lipoyl)lysine <=> [Dihydrolipoyllysine-residue succinyltransferase] S-glutaryldihydrolipoyllysine + Thiamin diphosphate (R13167, EC 1.2.4.-). Catalysed by 2-oxoadipate dehydrogenase E1 component: DHTKD1.
6. [Dihydrolipoyllysine-residue succinyltransferase] S-glutaryldihydrolipoyllysine => Glutaryl-CoA. Glutaryl-CoA + Enzyme N6-(dihydrolipoyl)lysine <=> CoA + [Dihydrolipoyllysine-residue succinyltransferase] S-glutaryldihydrolipoyllysine (R02571, EC 2.3.1.61). Catalysed by 2-oxoglutarate dehydrogenase E2 component (dihydrolipoamide succinyltransferase): DLST.
- Alternative to steps 5-6: 2-Oxoadipate <=> Glutaryl-CoA. 2-Oxoadipate + CoA + NAD+ <=> Glutaryl-CoA + CO2 + NADH + H+ (R01933, EC 1.2.1.-). Catalysed by dihydrolipoyl dehydrogenase: DLD; 2-oxoglutarate dehydrogenase E2 component (dihydrolipoamide succinyltransferase): DLST; 2-oxoadipate dehydrogenase E1 component: DHTKD1.
7. New starting compound: Enzyme N6-(dihydrolipoyl)lysine <=> Enzyme N6-(lipoyl)lysine. Reaction R07618 (DLD), as in step 4 of module M00036.
8. From the product of step 6: Glutaryl-CoA <=> Crotonoyl-CoA. Glutaryl-CoA + Electron-transferring flavoprotein <=> Crotonoyl-CoA + Reduced electron-transferring flavoprotein + CO2 (R02488, EC 1.3.8.6). Catalysed by glutaryl-CoA dehydrogenase: GCDH (141975367).
9. Crotonoyl-CoA <=> (S)-3-Hydroxybutanoyl-CoA. Reaction R03026 (ECHS1, EHHADH, HADHA), as in step 26 of module M00087.
10. (S)-3-Hydroxybutanoyl-CoA <=> Acetoacetyl-CoA. Reaction R01975 (EHHADH), as in step 27 of module M00087.

[O-glycan biosynthesis, mannose type (core M3) (module M00872, partly present)]
1. Dolichyl phosphate D-mannose + [Protein]-L-serine <=> (Man)1 (Ser/Thr)1. Dolichyl phosphate D-mannose + [Protein]-L-serine <=> Dolichyl phosphate + G13027 (R07620, EC 2.4.1.109). Catalysed by dolichyl-phosphate-mannose-protein mannosyltransferase: POMT2 (141989399), POMT1 (141999876).
2. (Man)1 (Ser/Thr)1 <=> (GlcNAc)1 (Man)1 (Ser/Thr)1. UDP-N-acetyl-D-glucosamine + G13027 <=> UDP + G13087 (R11407, EC 2.4.1.312). Catalysed by protein O-mannose beta-1,4-N-acetylglucosaminyltransferase: POMGNT2 (141981665).
3. (GlcNAc)1 (Man)1 (Ser/Thr)1 <=> O-mannose core M3. G13087 + UDP-N-acetyl-D-galactosamine <=> O-mannose core M3 + UDP (R12292, EC 2.4.1.313). Catalysed by beta-1,3-N-acetylgalactosaminyltransferase 2: B3GALNT2 (141985106).
4. O-mannose core M3 <=> Phospho-core M3. O-mannose core M3 + ATP <=> Phospho-core M3 + ADP (R12293, EC 2.7.1.183). Catalysed by glycoprotein-mannosyl O6-kinase: POMK (141986146).
5. New starting compound: CTP + D-Ribitol 5-phosphate <=> CDP-ribitol. Reaction R02921.
6. CDP-ribitol + Phospho-core M3 <=> (GalNAc)1 (GlcNAc)1 (Man)1 (Rib-ol)1 (P)2 (Ser/Thr)1. Phospho-core M3 + CDP-ribitol <=> G13093 + CMP (R12294, EC 2.7.8.-). Catalysed by fukutin: FKTN (141987853).
7. (GalNAc)1 (GlcNAc)1 (Man)1 (Rib-ol)1 (P)2 (Ser/Thr)1 <=> (GalNAc)1 (GlcNAc)1 (Man)1 (Rib-ol)2 (P)3 (Ser/Thr)1. G13093 + CDP-ribitol <=> G13094 + CMP (R12295, EC 2.7.8.-). Catalysed by fukutin-related protein: FKRP (141976657).
8. (GalNAc)1 (GlcNAc)1 (Man)1 (Rib-ol)2 (P)3 (Ser/Thr)1 <=> (GalNAc)1 (GlcNAc)1 (Man)1 (Rib-ol)2 (Xyl)1 (P)3 (Ser/Thr)1. UDP-D-xylose + G13094 <=> UDP + G13095 (R12244, EC 2.4.2.61). Catalysed by alpha-dystroglycan beta1,4-xylosyltransferase: RXYLT1 (141980674).
9. (GalNAc)1 (GlcNAc)1 (Man)1 (Rib-ol)2 (Xyl)1 (P)3 (Ser/Thr)1 <=> (GalNAc)1 (GlcA)1 (GlcNAc)1 (Man)1 (Rib-ol)2 (Xyl)1 (P)3 (Ser/Thr)1. G13095 + UDP-D-glucuronate <=> G13096 + UDP (R12296, EC 2.4.1.-). Catalysed by beta-1,4-glucuronyltransferase 1: B4GAT1 (141990525).
10. (GalNAc)1 (GlcA)1 (GlcNAc)1 (Man)1 (Rib-ol)2 (Xyl)1 (P)3 (Ser/Thr)1 <=> (GalNAc)1 (GlcA)1 (GlcNAc)1 (Man)1 (Rib-ol)2 (Xyl)2 (P)3 (Ser/Thr)1. G13096 + UDP-D-xylose <=> G13097 + UDP (R12297, EC 2.4.2.-). Catalysed by glycosyltransferase-like protein LARGE: LARGE1 (141978925), LARGE2 (141989087).
11. (GalNAc)1 (GlcA)1 (GlcNAc)1 (Man)1 (Rib-ol)2 (Xyl)2 (P)3 (Ser/Thr)1 <=> (GalNAc)1 (GlcA)2 (GlcNAc)1 (Man)1 (Rib-ol)2 (Xyl)2 (P)3 (Ser/Thr)1. G13097 + UDP-D-glucuronate <=> G13098 + UDP (R12298, EC 2.4.1.-). Catalysed by glycosyltransferase-like protein LARGE: LARGE1, LARGE2.

[Photorespiration (module M00532, partly present)]
1. D-Ribulose 1,5-bisphosphate <=> 2-Phosphoglycolate + 3-Phospho-D-glycerate. Reaction R03140.
2. 2-Phosphoglycolate <=> Glycolate. 2-Phosphoglycolate + H2O <=> Glycolate + Orthophosphate (R01334, EC 3.1.3.18). Catalysed by phosphoglycolate phosphatase: PGP (141994709).
3. Glycolate + Oxygen <=> Glyoxylate + Hydrogen peroxide (R00475, EC 1.1.3.15). Catalysed by (S)-2-hydroxy-acid oxidase: HAO1 (141984247), HAO2 (142000717).
4. Hydrogen peroxide => Oxygen. 2 Hydrogen peroxide <=> Oxygen + 2 H2O (R00009, EC 1.11.1.6). Catalysed by catalase: CAT (141989035).
5. From the product of step 3: Glyoxylate + L-Glutamate <=> 2-Oxoglutarate + Glycine. Glycine + 2-Oxoglutarate <=> Glyoxylate + L-Glutamate (R00372, EC 2.6.1.44). Catalysed by alanine-glyoxylate transaminase / (R)-3-amino-2-methylpropionate-pyruvate transaminase: AGXT2 (141987266); alanine-glyoxylate transaminase / serine-glyoxylate transaminase / serine-pyruvate transaminase: AGXT (141994138).
- Alternative to step 5: Glyoxylate <=> Glycine. L-Alanine + Glyoxylate <=> Pyruvate + Glycine (R00369, EC 2.6.1.44). Catalysed by alanine-glyoxylate transaminase / (R)-3-amino-2-methylpropionate-pyruvate transaminase: AGXT2; alanine-glyoxylate transaminase / serine-glyoxylate transaminase / serine-pyruvate transaminase: AGXT.
6. Glycine <=> L-Serine. 5,10-Methylenetetrahydrofolate + Glycine + H2O <=> Tetrahydrofolate + L-Serine (R00945, EC 2.1.2.1). Catalysed by glycine hydroxymethyltransferase: SHMT2 (141975422), SHMT1 (141994751).
